O-glycan degradation in Escherichia coli KTE187
Subsystem of AGORA2 Escherichia coli KTE187, a genome-scale metabolic model of Escherichia coli KTE187, version 2.01. It holds 5 reactions and 3 genes.

1. GD1b synthase (GD1BS)
   CMP-N-acetyl-beta-neuraminate(2-) + ganglioside GM1 <=> CMP + GD1b + proton  (cytosol)
   Genes: A13K_RS18495 or WP_000347211.1

2. GD2 synthase (GD2S)
   N-Acetyl-D-galactosaminyl-1,4-beta-N-acetylneuraminyl-2,3-alpha-D- galactosyl-1,4-beta-D-glucosylceramide + CMP-N-acetyl-beta-neuraminate(2-) <=> CMP + GD2 + proton  (cytosol)
   Genes: A13K_RS18495 or WP_000347211.1

3. GQ1 synthase (GQ1S)
   CMP-N-acetyl-beta-neuraminate(2-) + GT1a <=> CMP + GQ1 + proton  (cytosol)
   Genes: A13K_RS18495 or WP_000347211.1

4. GT1b synthase (GT1BS)
   CMP-N-acetyl-beta-neuraminate(2-) + N-acetylneuraminosyl-D-galactosyl-N-acetyl-D-galactosaminyl-(N-acetylneuraminosyl)-D-galactosyl-D-glucosylceramide dianion <=> CMP + GT1b + proton  (cytosol)
   Genes: WP_000347211.1 or A13K_RS18495

5. Sialidase, Cytosol (Neu2) (NEU23)
   GT1b + Water => N-acetylneuraminate + GD1b  (cytosol)
   Genes: WP_000871498.1